Path2Models BMID000000141418: Butirosin and neomycin biosynthesis
Organism: Dehalococcoides ethenogenes (strain 195)
2 reactions and 4 genes.
The model assigns no subsystems; reactions are grouped by the KEGG pathway of their KEGG reaction, so a group may be only a fragment of its pathway. Arrows are two-way because the pipeline did not curate directions.

1. ATP:D-glucose 6-phosphotransferase, EC 2.7.1.1, 2.7.1.2
   H(+) + beta-D-glucose 6-phosphate(2-) + ADP <-> ATP + D-glucopyranose  (intracellular)
   Genes: DET_RS00235 [DET0049]

2. FMNH2:NADP+ oxidoreductase, EC 1.5.1.-, 1.5.1.29, 1.5.1.38, 1.5.1.39
   2 H(+) + flavin mononucleotide + NADPH <-> FMNH2 + NADP(+)  (intracellular)
   Genes: MetaCyc_GJNF_1245_MONOMER or MetaCyc_GJNF_1252_MONOMER or MetaCyc_GJNF_1372_MONOMER